Membrane Lipid Metabolism in an organism or community that the file does not name
Subsystem of iGC535_Phenol (cristalzucsd/Nitrosomonaseuropaea), a genome-scale metabolic model of an organism or community that the file does not name. It holds 21 reactions and 10 genes.
The model file names no subsystems; reactions are grouped by the subsystem or pathway that their identifiers have in BiGG, VMH, KEGG or MetaCyc, so a group may be only a fragment of its pathway.

1. Acetyl-CoA acyltransferase (hexadecanoyl-CoA), (r) (ACACT8r)
   3-Oxooctadecanoyl-CoA + Coenzyme A <-> Acetyl-CoA + Palmitoyl-CoA (n-C16:0CoA)  (cytosol)
   Genes: ALW85_RS11820 or ALW85_RS07980

2. Acetyl-CoA carboxylase (ACCOAC), EC 6.4.1.2
   Acetyl-CoA + ATP + Bicarbonate -> ADP + H+ + Malonyl CoA + Phosphate  (cytosol)
   Genes: ALW85_RS03420 and ALW85_RS03415 and ALW85_RS05325 and ALW85_RS03630

3. Malonyl-CoA-ACP transacylase (MCOATA), EC 2.3.1.-, 2.3.1.0, 2.3.1.39
   Acyl carrier protein + Malonyl CoA <-> Coenzyme A + Malonyl-[acyl-carrier protein]  (cytosol)
   Genes: ALW85_RS08595

4. Beta-ketoacyl-ACP synthase (KAS14), EC 2.3.1.-, 2.3.1.179, 2.3.1.180
   Acetyl-ACP + H+ + Malonyl-[acyl-carrier protein] -> Acyl carrier protein + Acetoacetyl-ACP + CO2  (cytosol)
   Genes: ALW85_RS08610 or ALW85_RS08590

5. Acetyl-CoA ACP transacylase (ACOATA), EC 2.3.1.-, 2.3.1.179, 2.3.1.180
   Acyl carrier protein + Acetyl-CoA <-> Acetyl-ACP + Coenzyme A  (cytosol)
   Genes: ALW85_RS08590 or ALW85_RS08610

6. Beta-ketoacyl-ACP synthase (2) (KAS15), EC 2.3.1.180
   Acetyl-CoA + H+ + Malonyl-[acyl-carrier protein] -> Acetoacetyl-ACP + CO2 + Coenzyme A  (cytosol)
   Genes: ALW85_RS08610 or ALW85_RS08590

7. Acetyl-CoA C-acetyltransferase (ACACT1r), EC 2.3.1.9
   2 Acetyl-CoA <-> Acetoacetyl-CoA + Coenzyme A  (cytosol)
   Genes: ALW85_RS11820 or ALW85_RS07980

8. Acetyl-CoA C-acyltransferase (butanoyl-CoA) (r) (ACACT2r), EC 2.3.1.16, 2.3.1.9
   Acetyl-CoA + Butanoyl-CoA <-> 3-Oxohexanoyl-CoA + Coenzyme A  (cytosol)
   Genes: ALW85_RS11820 or ALW85_RS07980

9. Acetyl-CoA C-acyltransferase (hexanoyl-CoA) (r) (ACACT3r), EC 2.3.1.9
   Acetyl-CoA + Hexanoyl-CoA (n-C6:0CoA) <-> 3-Oxooctanoyl-CoA + Coenzyme A  (cytosol)
   Genes: ALW85_RS11820 or ALW85_RS07980

10. Acetyl-CoA C-acyltransferase (octanoyl-CoA) (r) (ACACT4r), EC 2.3.1.16, 2.3.1.9
   Acetyl-CoA + Octanoyl-CoA (n-C8:0CoA) <-> 3-Oxodecanoyl-CoA + Coenzyme A  (cytosol)
   Genes: ALW85_RS11820 or ALW85_RS07980

11. Acetyl-CoA C-acyltransferase (decanoyl-CoA) (r) (ACACT5r), EC 2.3.1.9
   Acetyl-CoA + Decanoyl-CoA (n-C10:0CoA) <-> 3-Oxododecanoyl-CoA + Coenzyme A  (cytosol)
   Genes: ALW85_RS11820 or ALW85_RS07980

12. Acetyl-CoA C-acyltransferase (dodecanoyl-CoA) (r) (ACACT6r), EC 2.3.1.16, 2.3.1.9
   Acetyl-CoA + Dodecanoyl-CoA (n-C12:0CoA) <-> 3-Oxotetradecanoyl-CoA + Coenzyme A  (cytosol)
   Genes: ALW85_RS11820 or ALW85_RS07980

13. Acetyl-CoA C-acyltransferase (tetradecanoyl-CoA) (r) (ACACT7r), EC 2.3.1.155, 2.3.1.16, 2.3.1.9
   Acetyl-CoA + Tetradecanoyl-CoA (n-C14:0CoA) <-> 3-Oxohexadecanoyl-CoA + Coenzyme A  (cytosol)
   Genes: ALW85_RS11820 or ALW85_RS07980

14. Acyl-CoA dehydrogenase (hexadecanoyl-CoA) (ACOAD7f), EC 1.3.3.6, 1.3.8.7, 1.3.8.8
   Flavin adenine dinucleotide oxidized + Palmitoyl-CoA (n-C16:0CoA) <-> Flavin adenine dinucleotide reduced + Trans-Hexadec-2-enoyl-CoA  (cytosol)
   Genes: ALW85_RS08085

15. Acyl-CoA dehydrogenase (butanoyl-CoA) (ACOAD1f), EC 1.3.3.6, 1.3.8.1, 1.3.8.7
   Butanoyl-CoA + Flavin adenine dinucleotide oxidized -> Crotonoyl-CoA + Flavin adenine dinucleotide reduced  (cytosol)
   Genes: ALW85_RS08085

16. Acyl-CoA dehydrogenase (hexanoyl-CoA) (ACOAD2f), EC 1.3.99.3
   Flavin adenine dinucleotide oxidized + Hexanoyl-CoA (n-C6:0CoA) <-> Flavin adenine dinucleotide reduced + Trans-Hex-2-enoyl-CoA  (cytosol)
   Genes: ALW85_RS08085

17. Acyl-CoA dehydrogenase (octanoyl-CoA) (ACOAD3f), EC 1.3.3.6, 1.3.8.7, 1.3.8.8
   Flavin adenine dinucleotide oxidized + Octanoyl-CoA (n-C8:0CoA) <-> Flavin adenine dinucleotide reduced + Trans-Oct-2-enoyl-CoA  (cytosol)
   Genes: ALW85_RS08085

18. Acyl-CoA dehydrogenase (decanoyl-CoA) (ACOAD4f), EC 1.3.99.3
   Decanoyl-CoA (n-C10:0CoA) + Flavin adenine dinucleotide oxidized <-> Trans-Dec-2-enoyl-CoA + Flavin adenine dinucleotide reduced  (cytosol)
   Genes: ALW85_RS08085

19. Acyl-CoA dehydrogenase (dodecanoyl-CoA) (ACOAD5f), EC 1.3.3.6, 1.3.8.7, 1.3.8.8
   Dodecanoyl-CoA (n-C12:0CoA) + Flavin adenine dinucleotide oxidized <-> Trans-Dodec-2-enoyl-CoA + Flavin adenine dinucleotide reduced  (cytosol)
   Genes: ALW85_RS08085

20. Acyl-CoA dehydrogenase (tetradecanoyl-CoA) (ACOAD6f), EC 1.3.3.6, 1.3.8.7, 1.3.8.8
   Flavin adenine dinucleotide oxidized + Tetradecanoyl-CoA (n-C14:0CoA) <-> Flavin adenine dinucleotide reduced + Trans-Tetradec-2-enoyl-CoA  (cytosol)
   Genes: ALW85_RS08085

21. Acyl-CoA dehydrogenase (octadecanoyl-CoA) (ACOAD8f)
   Flavin adenine dinucleotide oxidized + Stearoyl-CoA (n-C18:0CoA) <-> Flavin adenine dinucleotide reduced + Trans-Octadec-2-enoyl-CoA  (cytosol)
   Genes: ALW85_RS08085